Organism: Saccharomyces cerevisiae
Category: Metabolic

Description
The biosynthesis of cardiolipin (CL) begins in the endoplasmic reticulum. Glycerone phosphate interacts with an NADPH resulting in the release of NADP and glycerol 3-phosphate. Glycerol 3-phosphate reacts with glycerol-3-phosphate O-acyltransferase resulting in the release of 1-acyl-sn-glycerol 3-phosphate (lysophosphatidic acid or LysoPA). The resulting compound reacts with an acyl-CoA via lysophosphatidate acyltransferase, resulting in the release of a phosphatidic acid (PA or 1,2-diacyl-sn-glycerol 3-phosphate). Phosphatidic acid is transported to the mitochondrial outer membrane. Once in, it gets transported into the mitochondrial inner membrane. The phosphatidic acid reacts with cytidine triphosphate through a phosphatidate cytidyltransferase resulting in the release of a CDP-diacylglycerol (CDP-DG). The resulting compound reacts with a glycerol 3-phosphate through a CDP-diacylglycerol-glycerol-3-phosphate 3-phosphatidyltransferase resulting in the release of cytidine monophosphate and phosphatidylglycerophosphate (PGP). PGP reacts with phosphatidylglycerophosphatase GEP4 resulting in the release of phosphatidylglycerol (PG). PG reacts with a CDP-DG through a cardiolipin synthase resulting in the release of CL and cytidine monophosphate. Cardiolipin remodelling begins with the removal of an acyl chain to form 1-monolysocardiolipin (1-MLCL) via the lipase Cld1p. This is followed by the enzyme Taz1p transferring an acyl chain from a phospholipid (e.g. phosphatidylcholine) to reform cardiolipin.

Reactions
1. Hydrogen Ion + Glycerone phosphate + NADPH => NADP + Glycerol 3-phosphate
2. (2E)-Hexadecenoyl-CoA + Glycerol 3-phosphate => Coenzyme A + 1-palmitoylglycerol 3-phosphate; catalyst: Glycerol-3-phosphate O-acyltransferase (GPT2, SCT1)
3. Palmityl-CoA + 1-palmitoylglycerol 3-phosphate => Coenzyme A + PA(10:0/14:1(9Z)); catalyst: oleoyl-CoA: lysophosphatidate acyltransferase (LOA1, ALE1, TGL4, SLC1, TGL5)
4. Transport: PA(10:0/14:1(9Z)) [Endoplasmic Reticulum] => PA(10:0/14:1(9Z)) [Mitochondrial Outer Membrane]; transporter: ERMES COMPLEX (MMM1, MDM12, MDM10, MDM34)
5. Transport: PA(10:0/14:1(9Z)) [Mitochondrial Outer Membrane] => PA(10:0/14:1(9Z)) [Inner Membrane]; transporter: Ups1/Mdm35p heterodimer (UPS1, MDM35)
6. Cytidine triphosphate + PA(10:0/14:1(9Z)) + Hydrogen Ion => CDP-DG(10:0/14:1(9Z)) + Pyrophosphate; catalyst: Phosphatidate cytidylyltransferase (CDS1, TAM41); EC 2.7.7.41
7. CDP-DG(10:0/14:1(9Z)) + Glycerol 3-phosphate => Cytidine monophosphate + PGP(16:0/16:0) + Hydrogen Ion; catalyst: CDP-diacylglycerol--glycerol-3-phosphate 3-phosphatidyltransferase (PGS1); EC 2.7.8.5
8. Water + PGP(16:0/16:0) => PG(16:0/16:0) + Phosphate; catalyst: Phosphatidylglycerophosphatase GEP4, mitochondrial (GEP4); EC 3.1.3.27
9. PG(16:0/16:0) + CDP-DG(14:1(11Z)/28:1(9Z)) => Cytidine monophosphate + Hydrogen Ion + CL(10:0/14:1(9Z)/14:1(11Z)/28:1(9Z)); catalyst: Cardiolipin synthase (CMP-forming) (CRD1); EC 2.7.8.41
10. CL(10:0/14:1(9Z)/14:1(11Z)/28:1(9Z)) => CL(10:0/14:1(9Z)/14:1(11Z)/28:1(9Z)) (the change is not specified)
11. CL(10:0/14:1(9Z)/14:1(11Z)/28:1(9Z)) => 1-MLCL(0:0/16:0/16:0/16:0); catalyst: lipase Cldp1 (CENPK1137D_3078)
12. 1-MLCL(0:0/16:0/16:0/16:0) => 2-MLCL(16:0/16:0/16:0/0:0)
13. 2-MLCL(16:0/16:0/16:0/0:0) => 2-MLCL(16:0/16:0/16:0/0:0) (the change is not specified)
14. 2-MLCL(16:0/16:0/16:0/0:0) => CL(10:0/14:1(9Z)/14:1(11Z)/28:1(9Z)); catalyst: transacylase Taz1p (CENPK1137D_1833)

Proteins
Glycerol-3-phosphate O-acyltransferase 2 (GPT2, P36148); Glycerol-3-phosphate O-acyltransferase 1 (SCT1, P32784); acyl-CoA:lyso-phospholipid acyltransferase (ALE1, Q08548); Probable 1-acyl-sn-glycerol-3-phosphate acyltransferase (SLC1, P33333); Lipase 4 (TGL4, P36165); Lysophosphatidic acid:oleoyl-CoA acyltransferase 1 (LOA1, Q06508); Lipase 5 (TGL5, Q12043); CDP-diacylglycerol--glycerol-3-phosphate 3-phosphatidyltransferase (PGS1, P25578); Phosphatidate cytidylyltransferase, mitochondrial (TAM41, P53230); Phosphatidylglycerophosphatase GEP4, mitochondrial (GEP4, P38812); Protein UPS1, mitochondrial (UPS1, Q05776); Mitochondrial distribution and morphology protein 34 (MDM34, P53083); Phosphatidate cytidylyltransferase (CDS1, P38221); Mitochondrial distribution and morphology protein 35 (MDM35, O60200); Maintenance of mitochondrial morphology protein 1 (MMM1, P41800); Mitochondrial distribution and morphology protein 10 (MDM10, P18409); Mitochondrial distribution and morphology protein 12 (MDM12, Q92328); Cardiolipin synthase (CMP-forming) (CRD1, Q07560); lipase Cldp1 (CENPK1137D_3078, N1P9W4); transacylase Taz1p (CENPK1137D_1833, N1NWI7)

Metabolites
(2E)-Hexadecenoyl-CoA; 1-MLCL(0:0/16:0/16:0/16:0); 1-palmitoylglycerol 3-phosphate; 2-MLCL(16:0/16:0/16:0/0:0); CDP-DG(10:0/14:1(9Z)); CDP-DG(14:1(11Z)/28:1(9Z)); CL(10:0/14:1(9Z)/14:1(11Z)/28:1(9Z)); Coenzyme A; Cytidine monophosphate; Cytidine triphosphate; Glycerol 3-phosphate; Glycerone phosphate; Hydrogen Ion; NADP; NADPH; PA(10:0/14:1(9Z)); PG(16:0/16:0); PGP(16:0/16:0); Palmityl-CoA; Phosphate; Pyrophosphate; Water

Pathway: Cardiolipin Biosynthesis CL(10:0/14:1(9Z)/14:1(11Z)/28:1(9Z)) (SMP0003725, PW004523)